Alternate Carbon Metabolism in Achromobacter xylosoxidans
Subsystem of Achromobacter xylosoxidans GCA_900010105.1 (cristalzucsd/Achromobacter_xylosoxidans), a genome-scale metabolic model of Achromobacter xylosoxidans. It holds 168 reactions and 151 genes.
The model file names no subsystems; reactions are grouped by the subsystem or pathway that their identifiers have in BiGG, VMH, KEGG or MetaCyc, so a group may be only a fragment of its pathway.

reaction | equation | compartment | EC | gene rule | PMID
Phosphopentomutase | Alpha-D-Ribose 1-phosphate <-> Alpha-D-Ribose 5-phosphate | cytoplasm | 5.4.2.7, 5.4.2.2 | G_CUR82440__46__1 or G_CUR79465__46__1 | -
Ribose 5-phosphate phosphatase | Alpha-D-Ribose 5-phosphate + H2O -> D-Ribose + Phosphate | cytoplasm | - | G_CUR81452__46__1 | -
Ribokinase | D-Ribose + ATP -> Alpha-D-Ribose 5-phosphate + H+ + ADP | cytoplasm | 2.7.1.15 | G_CUR76146__46__1 | -
Arabinose-5-phosphate isomerase | D-Ribulose 5-phosphate <-> D-Arabinose 5-phosphate | cytoplasm | 5.3.1.13 | G_CUR79009__46__1 | -
Aldehyde dehydrogenase (acetaldehyde, NADP) | NADP+ + H2O + Acetaldehyde -> Acetate + 2 H+ + NADPH | cytoplasm | 1.2.1.4, 1.2.1.-, 1.2.1.5 | G_CUR82298__46__1 or G_CUR77406__46__1 or G_CUR79533__46__1 or G_CUR80989__46__1 or G_CUR78493__46__1 | -
L-rhamnose isomerase | L-Rhamnose <-> L-Rhamnulose | cytoplasm | 5.3.1.14 | - | -
Rhamnulokinase | ATP + L-Rhamnulose -> H+ + ADP + L-Rhamnulose 1-phosphate | cytoplasm | 2.7.1.5 | - | -
Rhamnulose-1-phosphate aldolase | L-Rhamnulose 1-phosphate <-> Dihydroxyacetone phosphate + L-Lactaldehyde | cytoplasm | 4.1.2.19 | G_CUR82249__46__1 | -
Tagatose-bisphosphate aldolase | D-Tagatose 1,6-biphosphate <-> Dihydroxyacetone phosphate + Glyceraldehyde 3-phosphate | cytoplasm | 4.1.2.40 | G_CUR79944__46__1 | -
Glycerol-3-phosphate dehydrogenase (NADP) | Glycerol 3-phosphate + NADP+ <-> Dihydroxyacetone phosphate + H+ + NADPH | cytoplasm | 1.1.1.94 | G_CUR79054__46__1 | -
L-fuculose 1-phosphate aldolase | L-Fuculose 1-phosphate <-> Dihydroxyacetone phosphate + L-Lactaldehyde | cytoplasm | 4.1.2.17 | G_CUR79086__46__1 | -
Alkaline phosphatase | Dihydroxyacetone phosphate + H2O -> Phosphate + Dihydroxyacetone | cytoplasm | 3.1.3.2, 3.1.3.1 | G_CUR82495__46__1 | -
Dihydroxyacetone phosphotransferase | Phosphoenolpyruvate + Dihydroxyacetone -> Dihydroxyacetone phosphate + Pyruvate | cytoplasm | 2.7.1.121 | G_CUR80276__46__1 | -
Methylisocitrate lyase | Methylisocitrate <-> Succinate + Pyruvate | cytoplasm | 4.1.3.30 | G_CUR74802__46__1 or G_CUR74802__46__1 | -
2-dehydro-3-deoxy-D-arabinonate Aldolase | 2-dehydro-3-deoxy-D-arabinonate <-> Pyruvate + Glycolaldehyde | cytoplasm | - | G_CUR82620__46__1 | -
2-dehydro-3-deoxy-6-phosphogalactonate aldolase | 2-Dehydro-3-deoxy-D-galactonate 6-phosphate <-> Glyceraldehyde 3-phosphate + Pyruvate | cytoplasm | 4.1.2.21, 4.1.2.55 | G_CUR79240__46__1 | -
Glyceraldehyde-3-phosphate phosphatase | Glyceraldehyde 3-phosphate + H2O -> D-Glyceraldehyde + Phosphate | cytoplasm | - | G_CUR81452__46__1 | -
Alcohol dehydrogenase (glycerol) | D-Glyceraldehyde + H+ + NADH <-> NAD+ + Glycerol | cytoplasm | 1.1.1.72, 1.1.1.21 | G_CUR79980__46__1 | -
Glycerol kinase | ATP + Glycerol -> H+ + Glycerol 3-phosphate + ADP | cytoplasm | 2.7.1.30 | G_CUR77072__46__1 or G_CUR81948__46__1 | -
Glycerol-3-phosphatase | Glycerol 3-phosphate + H2O -> Phosphate + Glycerol | cytoplasm | 3.1.3.2, 3.1.3.21 | G_CUR82495__46__1 | -
2-keto-3-deoxy-L-rhamnonate aldolase | 2-dehydro-3-deoxy-L-rhamnonate <-> L-Lactaldehyde + Pyruvate | cytoplasm | - | G_CUR82069__46__1 | -
Lacaldehyde reductase (S-propane-1,2-diol forming) | H+ + L-Lactaldehyde + NADH <-> NAD+ + (S)-Propane-1,2-diol | cytoplasm | 1.1.1.77 | G_CUR78493__46__1 | -
Lactaldehyde dehydrogenase | NAD+ + L-Lactaldehyde + H2O -> 2 H+ + L-Lactate + NADH | cytoplasm | 1.2.1.22 | G_CUR82713__46__1 or G_CUR77525__46__1 or G_CUR77525__46__1 or G_CUR77525__46__1 or G_CUR74486__46__1 or G_CUR80262__46__1 or G_CUR79253__46__1 or G_CUR78490__46__1 | -
Lacaldehyde reductase (S-propane-1,2-diol forming) | H+ + L-Lactaldehyde + NADPH -> NADP+ + (S)-Propane-1,2-diol | cytoplasm | - | G_CUR79980__46__1 or G_CUR80953__46__1 | -
Propanoyl-CoA: succinate CoA-transferase | Propanoyl-CoA + Succinate -> Propionate (n-C3:0) + Succinyl-CoA | cytoplasm | 2.8.3.1 | G_CUR80114__46__1 | -
Acetate-CoA ligase (ADP-forming) | ATP + Propionate (n-C3:0) + CoA -> ADP + Phosphate + Propanoyl-CoA | cytoplasm | 6.2.1.13 | G_CUR74906__46__1 or G_CUR74913__46__1 | -
Phosphate acetyltransferase | Phosphate + Propanoyl-CoA -> Propanoyl phosphate + CoA | cytoplasm | 2.3.1.8, 2.3.1.222 | G_CUR81351__46__1 or G_CUR79902__46__1 | -
Propionate kinase | Propanoyl phosphate + ADP <-> ATP + Propionate (n-C3:0) | cytoplasm | 2.7.2.15 | G_CUR79901__46__1 | -
2-methylcitrate synthase | Propanoyl-CoA + H2O + Oxaloacetate -> H+ + 2-Methylcitrate + CoA | cytoplasm | 2.3.3.5 | G_CUR74806__46__1 | -
2-methylcitrate dehydratase | 2-Methylcitrate -> Cis-2-Methylaconitate + H2O | cytoplasm | 4.2.1.79 | G_CUR74811__46__1 | -
2-methylisocitrate dehydratase | Cis-2-Methylaconitate + H2O <-> Methylisocitrate | cytoplasm | 4.2.1.99 | G_CUR74811__46__1 or G_CUR79370__46__1 or G_CUR79370__46__1 | -
Propanoyl-CoA:NADP+ 2-oxidoreductase | Propanoyl-CoA + NADP+ <-> H+ + NADPH + Propenoyl-CoA | cytoplasm | 1.3.1.-, 1.3.1.84 | G_CUR79980__46__1 | -
D-mannonate hydrolyase | D-Mannonate -> 2-Dehydro-3-deoxy-D-gluconate + H2O | cytoplasm | 4.2.1.8 | G_CUR77153__46__1 | -
2-dehydro-3-deoxygluconokinase | 2-Dehydro-3-deoxy-D-gluconate + ATP -> H+ + ADP + 2-Dehydro-3-deoxy-D-gluconate 6-phosphate | cytoplasm | 2.7.1.45, 2.7.1.178 | G_CUR76034__46__1 | -
Phosphomannomutase | D-Mannose 1-phosphate <-> D-Mannose 6-phosphate | cytoplasm | 5.4.2.8 | G_CUR82440__46__1 or G_CUR79465__46__1 | -
Mannose-6-phosphate isomerase | D-Mannose 6-phosphate <-> D-Fructose 6-phosphate | cytoplasm | 5.3.1.8 | G_CUR80307__46__1 or G_CUR82445__46__1 | -
Allulose 6-phosphate epimerase | Allulose 6-phosphate <-> D-Fructose 6-phosphate | cytoplasm | 5.1.3.- | G_CUR77508__46__1 | -
D-fructose 6-phosphate phosphatase | H2O + D-Fructose 6-phosphate -> D-Fructose + Phosphate | cytoplasm | - | G_CUR81452__46__1 | -
Xylose isomerase | D-Glucose <-> D-Fructose | cytoplasm | 5.3.1.5 | - | -
Hexokinase (D-fructose:ATP) | D-Fructose + ATP -> H+ + ADP + D-Fructose 6-phosphate | cytoplasm | 2.7.1.1, 2.7.1.4 | - | -
Mannose 6-phosphate phosphatase | H2O + D-Mannose 6-phosphate -> Phosphate + D-Mannose | cytoplasm | - | G_CUR81452__46__1 | -
UDPglucose 4-epimerase | UDPglucose <-> UDPgalactose | cytoplasm | 5.1.3.2 | G_CUR82438__46__1 or G_CUR79475__46__1 or G_CUR79254__46__1 | -
Adenosine hydrolase | Adenosine + H2O -> D-Ribose + Adenine | cytoplasm | 3.2.2.8, 3.2.2.7, 3.2.2.1 | G_CUR79162__46__1 | -
Phosphoglucomutase | D-Glucose 1-phosphate <-> D-Glucose 6-phosphate | cytoplasm | 5.4.2.2, 5.4.2.8, 5.4.2.5 | G_CUR82440__46__1 or G_CUR79465__46__1 | -
Fructose-1-phosphate kinase | D-Fructose 1-phosphate + ATP -> H+ + ADP + D-Fructose 1,6-bisphosphate | cytoplasm | 2.7.1.56 | - | -
Trehalose-phosphatase | H2O + Alpha,alpha'-Trehalose 6-phosphate -> Phosphate + Trehalose | cytoplasm | 3.1.3.12 | G_CUR79901__46__1 | -
2,5-diketo-D-gluconate reductase | H+ + 2,5-diketo-D-gluconate + NADPH -> 2-Dehydro-L-gulonate + NADP+ | cytoplasm | - | G_CUR79644__46__1 or G_CUR80322__46__1 | -
2-Dehydro-L-gulonate reductase to gluconate (NADPH) | H+ + 2-Dehydro-L-gulonate + NADPH -> D-Gluconate + NADP+ | cytoplasm | - | G_CUR81650__46__1 | -
Gluconokinase | ATP + D-Gluconate -> H+ + ADP + 6-Phospho-D-gluconate | cytoplasm | 2.7.1.12 | - | -
Phosphogluconate phosphatase | 6-Phospho-D-gluconate + H2O -> Phosphate + D-Gluconate | cytoplasm | - | G_CUR79712__46__1 | -
5-keto-D-gluconate 5-reductase | NAD+ + D-Gluconate <-> H+ + 5-Dehydro-D-gluconate + NADH | cytoplasm | - | G_CUR78243__46__1 or G_CUR75415__46__1 | -
L-indonate 5-dehydrogenase (NADP) | H+ + 5-Dehydro-D-gluconate + NADPH -> L-Idonate + NADP+ | cytoplasm | 1.1.1.264 | G_CUR77163__46__1 | -
L-idonate 5-dehydrogenase | H+ + 5-Dehydro-D-gluconate + NADH <-> L-Idonate + NAD+ | cytoplasm | 1.1.1.264, 1.1.1.366 | G_CUR77163__46__1 | -
5-dehydro-D-gluconate reductase | H+ + 5-Dehydro-D-gluconate + NADPH -> D-Gluconate + NADP+ | cytoplasm | 1.1.1.69 | G_CUR78243__46__1 | -
2-Dehydro-L-gulonate reductase to gluconate (NADH) | H+ + 2-Dehydro-L-gulonate + NADH -> NAD+ + D-Gluconate | cytoplasm | - | G_CUR81650__46__1 | -
2-dehydro-L-gulonate reductase (NADPH) | H+ + 2-Dehydro-L-gulonate + NADPH -> L-Idonate + NADP+ | cytoplasm | - | G_CUR81650__46__1 | -
2-dehydro-L-gulonate reductase (NADH) | H+ + 2-Dehydro-L-gulonate + NADH -> L-Idonate + NAD+ | cytoplasm | - | G_CUR81650__46__1 | -
L-arabinose isomerase | L-Arabinose <-> L-Ribulose | cytoplasm | 5.3.1.4, 5.3.1.5 | - | -
L-ribulokinase (L-ribulose) | ATP + L-Ribulose -> H+ + ADP + L-Ribulose 5-phosphate | cytoplasm | 2.7.1.16 | - | -
L-ribulose-phosphate 4-epimerase | L-Ribulose 5-phosphate <-> D-Xylulose 5-phosphate | cytoplasm | 5.1.3.4 | G_CUR80469__46__1 | -
L-ascorbate 6-phosphate lactonase | L-ascorbate-6-phosphate + H2O -> 3-keto-L-gulonate-6-phosphate + H+ | cytoplasm | 3.1.1.- | - | -
3-keto-L-gulonate 6-phosphate decarboxylase | 3-keto-L-gulonate-6-phosphate + H+ -> L-Xylulose 5-phosphate + CO2 | cytoplasm | 4.1.1.85 | - | -
L-xylulose 5-phosphate 3-epimerase | L-Xylulose 5-phosphate -> L-Ribulose 5-phosphate | cytoplasm | 5.-.-.-, 5.1.3.22 | - | -
2-hydroxy-6-ketonona-2,4-dienedioic acid hydrolase | H2O + 2-Hydroxy-6-oxonona-2,4-diene-1,9-dioate -> H+ + Succinate + 2-Oxopent-4-enoate | cytoplasm | 3.7.1.14 | G_CUR79139__46__1 | -
2-oxopent-4-enoate hydratase | H2O + 2-Oxopent-4-enoate -> 4-Hydroxy-2-oxopentanoate | cytoplasm | 4.2.1.80 | G_CUR81095__46__1 or G_CUR82068__46__1 | -
2-O-alpha-mannosyl-6-phosphate-D-glycerate hydrolase | 2(alpha-D-Mannosyl-6-phosphate)-D-glycerate + H2O -> (R)-Glycerate + D-Mannose 6-phosphate | cytoplasm | 3.2.1.170 | G_CUR79513__46__1 | -
Tartronate semialdehyde reductase | H+ + 2-Hydroxy-3-oxopropanoate + NADH <-> NAD+ + (R)-Glycerate | cytoplasm | 1.1.1.60 | G_CUR76466__46__1 | -
N-acetylmannosamine 6-phosphate epimerase | N-Acetyl-D-mannosamine 6-phosphate <-> N-Acetyl-D-glucosamine 6-phosphate | cytoplasm | 5.1.3.9 | G_CUR77362__46__1 | -
N-acetylglucosamine-6-phosphate deacetylase | N-Acetyl-D-glucosamine 6-phosphate + H2O -> Acetate + D-Glucosamine 6-phosphate | cytoplasm | 3.5.1.25 | - | -
Glucosamine-6-phosphate deaminase | H2O + D-Glucosamine 6-phosphate -> Ammonium + D-Fructose 6-phosphate | cytoplasm | 3.5.99.6 | - | -
N-Acetylneuraminate lyase | N-Acetylneuraminate -> N-Acetyl-D-mannosamine + Pyruvate | cytoplasm | 4.1.3.3 | G_CUR82620__46__1 | -
Malate decarboxylating oxidoreductase (decarboxylating) | NAD+ + D-Malate -> Pyruvate + NADH + CO2 | cytoplasm | 1.1.1.83 | G_CUR80128__46__1 | -
Ribose 1-phosphokinase | Alpha-D-Ribose 1-phosphate + ATP -> H+ + D-Ribose 1,5-bisphosphate + ADP | cytoplasm | - | - | -
3-keto-L-gulonate kinase | ATP + 3-Dehydro-L-gulonate -> 3-keto-L-gulonate-6-phosphate + H+ + ADP | cytoplasm | 2.7.1.53 | G_CUR77072__46__1 | -
Allose kinase | D-Allose + ATP -> H+ + ADP + D-Allose 6-phosphate | cytoplasm | 2.7.1.55 | G_CUR76295__46__1 | -
Allose 6-phosphate isomerase | D-Allose 6-phosphate <-> Allulose 6-phosphate | cytoplasm | 5.3.1.6 | G_CUR73823__46__1 | -
Glycerol 2-phosphate phosphatase (periplasmic) | H2O + Glycerol 2-phosphate -> Glycerol + Phosphate | periplasm | 3.1.3.19 | G_CUR74379__46__1 | -
Aldehyde dehydrogenase (propanal, NADP) | NADP+ + H2O + Propanal -> 2 H+ + Propionate (n-C3:0) + NADPH | cytoplasm | - | G_CUR82298__46__1 or G_CUR79533__46__1 or G_CUR77525__46__1 or G_CUR77525__46__1 or G_CUR77525__46__1 or G_CUR74486__46__1 or G_CUR80262__46__1 or G_CUR80528__46__1 or G_CUR79253__46__1 or G_CUR78490__46__1 | -
2-Oxobutanoate formate lyase | 2-Oxobutanoate + CoA -> Propanoyl-CoA + Formate | cytoplasm | 2.3.1.54 | - | -
Formyl-CoA Transferase | Oxalate + Formyl-CoA(4-) <-> Oxalyl-CoA + Formate | cytoplasm | 2.8.3.16 | G_CUR77354__46__1 | -
Oxalyl-CoA decarboxylase | H+ + Oxalyl-CoA -> Formyl-CoA(4-) + CO2 | cytoplasm | 4.1.1.8 | G_CUR76368__46__1 | -
6-phospho-beta-glucosidase | 6-Phospho-beta-D-glucosyl-(1,4)-D-glucose + H2O -> D-Glucose + D-Glucose 6-phosphate | cytoplasm | - | - | -
D-glucose O-acetyltransferase | Acetyl-CoA + D-Glucose <-> 6-Acetyl-D-glucose + CoA | cytoplasm | 2.3.1.79 | G_CUR80778__46__1 | -
L-galactonate oxidoreductase | NAD+ + L-Galactonate -> H+ + D-Tagaturonate + NADH | cytoplasm | 1.1.1. | G_CUR79980__46__1 or G_CUR77163__46__1 or G_CUR80953__46__1 | -
L-xylulokinase | ATP + L-Xylulose -> H+ + L-Xylulose 5-phosphate + ADP | cytoplasm | 2.7.1.53 | G_CUR77072__46__1 | -
3,5-cyclic-nucleotide phosphodiesterase | Cyclic diguanosine monophosphate + H2O -> H+ + 5-Phosphoguanylyl(3->5)guanosine | cytoplasm | - | G_CUR79411__46__1 or G_CUR80450__46__1 or G_CUR79698__46__1 or G_CUR76989__46__1 | -
1-O-Methyl-Beta-D-glucuronidase | 1-O-methyl-Beta-D-glucuronate + H2O -> D-Glucuronate + Methanol | cytoplasm | - | - | -
Glucuronate isomerase (D-glucuronate) | D-Glucuronate <-> D-Fructuronate | cytoplasm | 5.3.1.12 | - | -
Mannonate oxidoreductase | NAD+ + D-Mannonate <-> H+ + D-Fructuronate + NADH | cytoplasm | 1.1.1.57 | G_CUR77151__46__1 or G_CUR79523__46__1 | -
Myo-Inositol:oxygen oxidoreductase | O2 + Myo-Inositol <-> H+ + D-Glucuronate + H2O | cytoplasm | 1.13.99.1 | - | -
Glycerol-2-phosphate phosphatase | Glycerol 2-phosphate + H2O -> Phosphate + Glycerol | cytoplasm | 3.1.3.19 | G_CUR82532__46__1 | -
7-?-hydroxysteroid dehydrogenase | NAD+ + Cholate c -> H+ + 3?,12?-dihydroxy-7-oxo-5?-cholan-24-oate + NADH | cytoplasm | - | G_CUR79163__46__1 | -
Chito-oligosaccharide mono-deacetylase | Diacetylchitobiose-6-phosphate + H2O -> Acetate + N-monoacetylchitobiose 6'-phosphate | cytoplasm | - | G_CUR74763__46__1 or G_CUR78908__46__1 | -
NADPH-dependent curcumin reductase | H+ + Curcumin + NADPH -> NADP+ + Dihydrocurcumin | cytoplasm | - | G_CUR80765__46__1 | -
NADPH-dependent dihydrocurcumin reductase | H+ + NADPH + Dihydrocurcumin -> NADP+ + Tetrahydrocurcumin | cytoplasm | - | G_CUR80765__46__1 | -
3-Methylbutanoyl-CoA:(acceptor) 2,3-oxidoreductase | FAD + Isovaleryl-CoA -> FADH2 + 3-Methylbut-2-enoyl-CoA | cytoplasm | 1.3.8.4, 1.3.8.7, 1.3.99.10 | G_CUR78093__46__1 | -
2-hydroxy-6-ketononotrienedioate hydrolase | H2O + 2-hydroxy-6-ketononatrienedioate -> H+ + Fumarate + 2-Oxopent-4-enoate | cytoplasm | 3.7.1.14 | - | -
2-hydroxyethyldisulfide reductase | 2 Reduced glutathione + 2-hydroxyethyldisulfide -> 2 Mercaptoethanol + Oxidized glutathione | cytoplasm | - | G_CUR80733__46__1 | -
2-hydroxycyclohepta-1,4,6-triene-1-carboxyl-CoA thioesterase | 2-hydroxycyclohepta-1,4,6-triene-1-carboxyl-CoA + H2O -> 2-hydroxycyclohepta-1,4,6-triene-1-carboxylate + CoA | cytoplasm | - | G_CUR74834__46__1 | -
Galactonate dehydratase | D-Galactonate -> H2O + 2-Dehydro-3-deoxy-D-galactonate | cytoplasm | 4.2.1.140, 4.2.1.6 | G_CUR79239__46__1 | -
2-dehydro-3-deoxygalactonokinase | ATP + 2-Dehydro-3-deoxy-D-galactonate -> H+ + ADP + 2-Dehydro-3-deoxy-D-galactonate 6-phosphate | cytoplasm | 2.7.1.58, 2.7.1.178 | G_CUR79241__46__1 | -
3-sulfolactaldehyde reductase | Sulpholactaldehyde + H+ + NADH -> NAD+ + 2,3-Dihydroxypropane-1-sulfonate | cytoplasm | - | G_CUR80712__46__1 | -
Hydroxyphenylacetyl-CoA thioesterase | 3,4-dihydroxyphenylacetyl-CoA + H2O -> H+ + 3-4-Dihydroxyphenylacetate + CoA | cytoplasm | - | G_CUR74481__46__1 | -
D(-)-tartrate dehydratase | D-tartrate -> H2O + Oxaloacetate | cytoplasm | 4.2.1.81 | G_CUR76196__46__1 | -
Methylmalonyl-CoA decarboxylase | H+ + (S)-Methylmalonyl-CoA -> Propanoyl-CoA + CO2 | cytoplasm | 4.1.1.9, 4.1.1.41 | G_CUR82772__46__1 | -
2,5-diketo-D-gluconate reductase (NADH) | H+ + 2,5-diketo-D-gluconate + NADH -> NAD+ + 5-Dehydro-D-gluconate | cytoplasm | - | G_CUR81650__46__1 | -
2,5-diketo-D-gluconate reductase (NADPH) | H+ + 2,5-diketo-D-gluconate + NADPH -> NADP+ + 5-Dehydro-D-gluconate | cytoplasm | 1.1.1.215 | G_CUR81650__46__1 | -
Galactitol-1-phosphate dehydrogenase | NAD+ + Galactitol 1-phosphate <-> H+ + D-Tagatose 6-phosphate + NADH | cytoplasm | 1.1.1.251 | G_CUR77163__46__1 | -
UDPglucose pyrophosphohydrolase | H2O + UDPglucose -> 2 H+ + D-Glucose 1-phosphate + UMP | periplasm | 3.6.1.8, 3.6.1.45, 3.6.1.9 | G_CUR80678__46__1 | -
Aldehyde dehydrogenase (phenylacetaldehyde, NAD) | NAD+ + Phenylacetaldehyde + H2O <-> 2 H+ + Phenylacetic acid + NADH | cytoplasm | 1.2.1.5, 1.2.1.39 | G_CUR80137__46__1 | -
Phenylacetate-CoA ligase | Phenylacetic acid + ATP + CoA -> Phenylacetyl-CoA + Diphosphate + AMP | cytoplasm | 6.2.1.30 | G_CUR74478__46__1 | -
Ring 1,2-phenylacetyl-CoA epoxidase (NADPH) | H+ + Phenylacetyl-CoA + O2 + NADPH -> NADP+ + H2O + Ring 1,2-epoxyphenylacetyl-CoA | cytoplasm | - | G_CUR74499__46__1 | -
Ring 1,2-epoxyphenylacetyl-CoA isomerase (oxepin-CoA forming) | Ring 1,2-epoxyphenylacetyl-CoA <-> 2-oxepin-2(3H)-ylideneacetyl-CoA | cytoplasm | - | G_CUR74483__46__1 | -
Oxepin-CoA hydrolase/ 3-oxo-5,6-dehydrosuberyl-CoA semialdehyde dehydrogenase (NADP+) | NADP+ + 2 H2O + 2-oxepin-2(3H)-ylideneacetyl-CoA -> 2 H+ + 3-oxo-5,6-dehydrosuberyl-CoA + NADPH | cytoplasm | - | G_CUR82434__46__1 | -
3-oxo-5,6-dehydrosuberyl-CoA thiolase | 3-oxo-5,6-dehydrosuberyl-CoA + CoA -> Acetyl-CoA + 2,3-dehydroadipyl-CoA | cytoplasm | 2.3.1.223 | G_CUR74483__46__1 and G_CUR82032__46__1 | -
2,3-dehydroadipyl-CoA hydratase | H2O + 2,3-dehydroadipyl-CoA <-> (3S)-3-Hydroxyadipyl-CoA | cytoplasm | 4.2.1.17 | G_CUR77366__46__1 or G_CUR77364__46__1 or G_CUR76982__46__1 or G_CUR76200__46__1 or G_CUR76158__46__1 or G_CUR80457__46__1 or G_CUR81017__46__1 or G_CUR81525__46__1 or G_CUR81842__46__1 or G_CUR82462__46__1 or G_CUR82479__46__1 or G_CUR80019__46__1 | -
3-hydroxyadipyl-CoA dehydrogenase (NAD+) | NAD+ + (3S)-3-Hydroxyadipyl-CoA <-> H+ + 3-Oxoadipyl-CoA + NADH | cytoplasm | 1.1.1.35, 1.1.1.157 | G_CUR79147__46__1 or G_CUR77352__46__1 or G_CUR80445__46__1 or G_CUR82464__46__1 or G_CUR82828__46__1 | -
Maltose O-acetyltransferase | Acetyl-CoA + Maltose <-> Acetyl-maltose + CoA | cytoplasm | 2.3.1.79 | G_CUR80778__46__1 | -
Acetyl-CoA:hexanoate-CoA transferase | Acetyl-CoA + Hexanoate (n-C6:0) -> Acetate + Hexanoyl-CoA (n-C6:0CoA) | cytoplasm | 2.8.3.8 | G_CUR74880__46__1 and G_CUR74877__46__1 | -
Acetyl-CoA:butyrate-CoA transferase | Acetyl-CoA + Butyrate (n-C4:0) -> Acetate + Butanoyl-CoA | cytoplasm | 2.8.3.8 | G_CUR74880__46__1 and G_CUR74877__46__1 | -
Acetyl-CoA:acetoacetyl-CoA transferase | Acetyl-CoA + Acetoacetate -> Acetate + Acetoacetyl-CoA | cytoplasm | 2.8.3.9, 2.8.3.8 | G_CUR74880__46__1 and G_CUR74877__46__1 | -
Phenylacetyl-CoA thioesterase | Phenylacetyl-CoA + H2O -> H+ + Phenylacetic acid + CoA | cytoplasm | - | G_CUR74481__46__1 | -
3-Hydroxypropanal Dehydrogenase | NAD+ + 3-Hydroxypropanal + H2O -> 2 H+ + NADH + 3-Hydroxypropanoate | cytoplasm | - | G_CUR80262__46__1 | -
D-fructose 1-phosphate phosphatase | D-Fructose 1-phosphate + H2O -> D-Fructose + Phosphate | cytoplasm | - | G_CUR81452__46__1 | -
Ribulose-5-Phosphate Phosphatase | D-Ribulose 5-phosphate + H2O -> D-Ribulose + Phosphate | cytoplasm | - | G_CUR81452__46__1 | -
Erythrose-4-phosphate phosphatase | D-Erythrose 4-phosphate + H2O -> Phosphate + D-erythrose | cytoplasm | - | G_CUR81452__46__1 | -
2 deoxyglucose 6 phosphatase | 2 Deoxy D glucose 6 phosphate + H2O -> Phosphate + 2 Deoxy D glucose | cytoplasm | 3.1.3.68 | G_CUR81452__46__1 | -
3-phosphohydroxypyruvate phosphatase | H2O + 3-Phosphohydroxypyruvate -> Phosphate + Hydroxypyruvate | cytoplasm | - | G_CUR74514__46__1 | -
Hydroxypyruvate reductase (NADPH) | H+ + Hydroxypyruvate + NADPH -> NADP+ + (R)-Glycerate | cytoplasm | 1.1.1.79, 1.1.1.81 | G_CUR78322__46__1 or G_CUR77496__46__1 or G_CUR77271__46__1 or G_CUR77224__46__1 or G_CUR76473__46__1 or G_CUR80411__46__1 or G_CUR80997__46__1 or G_CUR81650__46__1 or G_CUR82058__46__1 or G_CUR82119__46__1 | -
Hydroxypyruvate reductase (NADH) | H+ + Hydroxypyruvate + NADH -> NAD+ + (R)-Glycerate | cytoplasm | 1.1.1.26, 1.1.1.29, 1.1.1.81 | G_CUR78322__46__1 or G_CUR77496__46__1 or G_CUR77271__46__1 or G_CUR77224__46__1 or G_CUR76473__46__1 or G_CUR80411__46__1 or G_CUR80997__46__1 or G_CUR81650__46__1 or G_CUR82058__46__1 or G_CUR82119__46__1 | -
Hydroxypyruvate isomerase | Hydroxypyruvate <-> 2-Hydroxy-3-oxopropanoate | cytoplasm | 5.3.1.22 | G_CUR79096__46__1 or G_CUR79096__46__1 | -
D-xylonate dehydratase | D-Xylonate <-> H2O + 2-dehydro-3-deoxy-D-arabinonate | cytoplasm | - | G_CUR76447__46__1 | -
1,3-propanediol dehydrogenase | H+ + 3-Hydroxypropanal + NADPH <-> 1,3-Propanediol + NADP+ | cytoplasm | - | G_CUR82511__46__1 or G_CUR82723__46__1 | -
?-D-ribose 1-methylphosphonate 5-triphosphate synthase | Methylphosphonic acid + ATP -> ?-D-ribose-1-methylphosphonate-5-triphosphate + Adenine | cytoplasm | - | G_CUR79936__46__1 | -
RPnTP hydrolase | ?-D-ribose-1-methylphosphonate-5-triphosphate + H2O -> H+ + ?-D-ribose-1-methylphosphonate 5-phosphate + Diphosphate | cytoplasm | - | G_CUR79940__46__1 | -
Carbon-phosphorous lyase | ?-D-ribose-1-methylphosphonate 5-phosphate -> 5-phospho-?-D-ribose 1,2-cyclic phosphate + Methane | cytoplasm | - | G_CUR79937__46__1 | -
Phenylhydantoinase | Phenylhydantoin + H2O -> Phenylureidoacetic acid | cytoplasm | - | G_CUR79377__46__1 | -
Maltodextrin glucosidase (maltotriose) | H2O + Maltotriose -> Maltose + D-Glucose | cytoplasm | 3.2.1.20 | G_CUR76336__46__1 | -
Amylomaltase (maltohexaose) | Maltose + Maltohexaose -> D-Glucose + Maltoheptaose | cytoplasm | 2.4.1.25 | G_CUR82347__46__1 | -
Maltodextrin glucosidase (maltoheptaose) | H2O + Maltoheptaose -> D-Glucose + Maltohexaose | cytoplasm | 3.2.1.20 | G_CUR76336__46__1 | -
Maltodextrin glucosidase (maltohexaose) | Maltohexaose + H2O -> D-Glucose + Maltopentaose | cytoplasm | 3.2.1.20 | G_CUR76336__46__1 | -
Maltodextrin glucosidase (maltopentaose) | Maltopentaose + H2O -> D-Glucose + Maltotetraose | cytoplasm | 3.2.1.20, 3.2.1.74 | G_CUR76336__46__1 | -
Amylomaltase (maltotetraose) | Maltose + Maltotetraose -> D-Glucose + Maltopentaose | cytoplasm | 2.4.1.25 | G_CUR82347__46__1 | -
Amylomaltase (maltopentaose) | Maltose + Maltopentaose -> D-Glucose + Maltohexaose | cytoplasm | 2.4.1.25 | G_CUR82347__46__1 | -
Amylomaltase (maltotriose) | Maltose + Maltotriose -> D-Glucose + Maltotetraose | cytoplasm | 2.4.1.25 | G_CUR82347__46__1 | -
3-hydroxycinnamate hydroxylase | H+ + O2 + 3-hydroxycinnamic acid + NADH -> 2,3-dihydroxicinnamic acid + NAD+ + H2O | cytoplasm | 1.14.13.127 | G_CUR76243__46__1 | -
3-(3-hydroxy-phenyl)propionate hydroxylase | H+ + O2 + 3-(3-hydroxy-phenyl)propionate + NADH -> 3-(2,3-Dihydroxyphenyl)propanoate + NAD+ + H2O | cytoplasm | 1.14.13.127 | G_CUR76243__46__1 | -
Altronate hydrolase | D-Altronate -> 2-Dehydro-3-deoxy-D-gluconate + H2O | cytoplasm | 4.2.1.7 | G_CUR81170__46__1 | -
Galactarate dehydratase | D-Galactarate -> 5-Dehydro-4-deoxy-D-glucarate + H2O | cytoplasm | 4.2.1.42 | G_CUR81170__46__1 | -
5-dehydro-4-deoxyglucarate aldolase | 5-Dehydro-4-deoxy-D-glucarate -> 2-Hydroxy-3-oxopropanoate + Pyruvate | cytoplasm | 4.1.2.20 | G_CUR82051__46__1 | -
UDPgalactose pyrophosphohydrolase | H2O + UDPgalactose -> Alpha-D-Galactose 1-phosphate + 2 H+ + UMP | periplasm | 3.6.1.45 | G_CUR77694__46__1 | -
UDP-N-acetyl-D-glucosamine pyrophosphohydrolase (periplasm) | H2O + UDP-N-acetyl-D-glucosamine -> 2 H+ + N-Acetyl-D-glucosamine 1-phosphate + UMP | periplasm | 3.6.1.45 | G_CUR77694__46__1 | -
UDP-N-acetyl-D-galactosamine pyrophosphohydrolase (periplasm) | H2O + UDP-N-acetyl-D-galactosamine -> 2 H+ + N-Acetyl-D-galactosamine 1-phosphate + UMP | periplasm | 3.6.1.45 | G_CUR77694__46__1 | -
UDP-D-glucuronate pyrophosphohydrolase (periplasm) | H2O + UDP-D-glucuronate -> 2 H+ + D-Glucuronate 1-phosphate + UMP | periplasm | - | G_CUR77694__46__1 | -
L-rhamnonate dehydratase | L-rhamnonate <-> 2-dehydro-3-deoxy-L-rhamnonate + H2O | cytoplasm | - | G_CUR82716__46__1 | -
Taurine dioxygenase | 2-Oxoglutarate + O2 + Taurine -> H+ + Sulfite + Aminoacetaldehyde + Succinate + CO2 | cytoplasm | 1.14.11.17 | G_CUR78412__46__1 | -
Phosphoglycolate phosphatase | 2-Phosphoglycolate + H2O -> Glycolate + Phosphate | cytoplasm | 3.1.3.18 | G_CUR77511__46__1 | -
Glycolate oxidase | Glycolate + Ubiquinone-8 -> Glyoxylate + Ubiquinol-8 | cytoplasm | - | G_CUR74186__46__1 and G_CUR74190__46__1 and G_CUR74188__46__1 | -
Glycolate oxidase | Glycolate + 2-Demethylmenaquinone 8 -> Glyoxylate + 2-Demethylmenaquinol 8 | cytoplasm | - | G_CUR74186__46__1 and G_CUR74190__46__1 and G_CUR74188__46__1 | -
Cinnamate dioxygenase | H+ + O2 + Trans-Cinnamate + NADH -> NAD+ + Cis-3-(3-carboxyethenyl)-3,5-cyclohexadiene-1,2-diol | cytoplasm | 1.14.12.19 | G_CUR76057__46__1 and G_CUR76962__46__1 and G_CUR81093__46__1 | -
2,3-dihydroxycinnamate dehydrogenase | NAD+ + Cis-3-(3-carboxyethenyl)-3,5-cyclohexadiene-1,2-diol -> H+ + 2,3-dihydroxicinnamic acid + NADH | cytoplasm | 1.3.1.87 | G_CUR79163__46__1 | -
Phenylpropanoate Dioxygenase | H+ + O2 + Phenylpropanoate + NADH -> NAD+ + Cis-3-(3-carboxyethyl)-3,5-cyclohexadiene-1,2-diol | cytoplasm | 1.14.12.19 | G_CUR76057__46__1 and G_CUR76962__46__1 and G_CUR81093__46__1 | -
2,3-dihydroxyphenylpropionate dehydrogenase | NAD+ + Cis-3-(3-carboxyethyl)-3,5-cyclohexadiene-1,2-diol -> H+ + 3-(2,3-Dihydroxyphenyl)propanoate + NADH | cytoplasm | 1.3.1.87 | G_CUR79163__46__1 | -
Propane-1,2-diol:NADP+ 1-oxidoreductase | H+ + NADPH + D-Lactaldehyde -> (R)-Propane-1,2-diol + NADP+ | cytoplasm | 1.1.1 | G_CUR82298__46__1 | -
Gamma-glutamyl-gamma-aminobutyric acid hydrolase | Gamma-glutamyl-gamma aminobutyric acid + H2O -> L-Glutamate + 4-Aminobutanoate | cytoplasm | 3.5.1.94 | - | -
Gamma glutamyl putrescine synthase | ATP + L-Glutamate + Putrescine -> H+ + ADP + Phosphate + Gamma-glutamyl-putrescine | cytoplasm | 6.3.1.11 | G_CUR78488__46__1 | -
Gamma glutamyl putrescine oxidase | O2 + Gamma-glutamyl-putrescine + H2O -> Ammonium + Hydrogen peroxide + Gamma-glutamyl-gamma-butyraldehyde | cytoplasm | - | G_CUR82708__46__1 | -
Gamma-glutamyl-gamma aminobutyric acid dehydrogenase | NADP+ + H2O + Gamma-glutamyl-gamma-butyraldehyde <-> Gamma-glutamyl-gamma aminobutyric acid + 2 H+ + NADPH | cytoplasm | 1.2.1.- | G_CUR82713__46__1 or G_CUR77525__46__1 or G_CUR77525__46__1 or G_CUR77525__46__1 or G_CUR74486__46__1 or G_CUR80262__46__1 or G_CUR79253__46__1 or G_CUR78490__46__1 | -